A KEGG organism pathway
Organism: Geothrix sp. PMB-07 (Prokaryotes > Bacteria > Acidobacteriota > Geothrix)
Projected from a reference pathway through KEGG orthologs, so not all of it need apply to this organism.
Only part of this genome's gene assignments is listed here. (part 3 of 5)

## Reaction sequence 41 (genes listed for only part of it)
(3) L-Aspartate 4-semialdehyde <=> L-Homoserine. L-Homoserine + NAD+ <=> L-Aspartate 4-semialdehyde + NADH + H+ (R01773, EC 1.1.1.3). Catalysed by bifunctional aspartokinase / homoserine dehydrogenase 1: thrA. Alternatively: L-Homoserine + NADP+ <=> L-Aspartate 4-semialdehyde + NADPH + H+ (R01775, EC 1.1.1.3). Catalysed by bifunctional aspartokinase / homoserine dehydrogenase 1: thrA.
(4) L-Homoserine <=> O-Succinyl-L-homoserine. Succinyl-CoA + L-Homoserine <=> CoA + O-Succinyl-L-homoserine (R01777, EC 2.3.1.46). Catalysed by homoserine O-succinyltransferase/O-acetyltransferase: metA (Q9293_15925).
(5) O-Succinyl-L-homoserine <=> L-Cystathionine. Reaction R03260.
(6) From the product of step 3: L-Homoserine <=> O-Phospho-L-homoserine. Reaction R01771.
(7) O-Phospho-L-homoserine <=> L-Cystathionine. Reaction R13363.
(8) L-Cystathionine <=> L-Homocysteine. Reaction R01286.
(9) L-Homocysteine <=> L-Methionine. 5-Methyltetrahydrofolate + L-Homocysteine <=> Tetrahydrofolate + L-Methionine (R00946, EC 2.1.1.13). Catalysed by 5-methyltetrahydrofolate--homocysteine methyltransferase: metH (Q9293_15835).

## Reaction sequence 42 (genes listed for only part of it)
(1) L-Glutamate <=> L-Glutamyl-tRNA(Glu). tRNA(Glu) + L-Glutamate + ATP <=> L-Glutamyl-tRNA(Glu) + Diphosphate + AMP (R05578, EC 6.1.1.17). Catalysed by glutamyl-tRNA synthetase: gltX (Q9293_02645).
(2) L-Glutamyl-tRNA(Glu) <=> (S)-4-Amino-5-oxopentanoate. Reaction R04109.
(3) (S)-4-Amino-5-oxopentanoate <=> 5-Aminolevulinate. Reaction R02272.
(4) 5-Aminolevulinate <=> Porphobilinogen. 2 5-Aminolevulinate <=> Porphobilinogen + 2 H2O (R00036, EC 4.2.1.24). Catalysed by porphobilinogen synthase: hemB (Q9293_07910).
(5) Porphobilinogen <=> Hydroxymethylbilane. 4 Porphobilinogen + H2O <=> Hydroxymethylbilane + 4 Ammonia (R00084, EC 2.5.1.61). Catalysed by hydroxymethylbilane synthase: hemC (Q9293_07900).
(6) Hydroxymethylbilane <=> Uroporphyrinogen III. Reaction R03165.
(7) Uroporphyrinogen III <=> Coproporphyrinogen III. Uroporphyrinogen III <=> Coproporphyrinogen III + 4 CO2 (R03197, EC 4.1.1.37). Catalysed by uroporphyrinogen decarboxylase: hemE (Q9293_07920).
(8) Coproporphyrinogen III <=> Protoporphyrinogen IX. Coproporphyrinogen III + 2 S-Adenosyl-L-methionine <=> Protoporphyrinogen IX + 2 CO2 + 2 L-Methionine + 2 5'-Deoxyadenosine (R06895, EC 1.3.98.3). Catalysed by oxygen-independent coproporphyrinogen III oxidase: hemN (Q9293_07925).
(9) Protoporphyrinogen IX <=> Protoporphyrin. Reaction R03222 or R09489 or R12605.
(10) Protoporphyrin <=> Heme. Protoporphyrin + Fe2+ <=> Heme + 2 H+ (R00310, EC 4.98.1.1). Catalysed by protoporphyrin/coproporphyrin ferrochelatase: hemH (Q9293_09540).

## Reaction sequence 43 (genes listed for only part of it)
(1) D-Glyceraldehyde 3-phosphate + Pyruvate <=> 1-Deoxy-D-xylulose 5-phosphate. Pyruvate + D-Glyceraldehyde 3-phosphate <=> 1-Deoxy-D-xylulose 5-phosphate + CO2 (R05636, EC 2.2.1.7). Catalysed by 1-deoxy-D-xylulose-5-phosphate synthase: dxs (Q9293_02060).
(2) 1-Deoxy-D-xylulose 5-phosphate <=> 2-C-Methyl-D-erythritol 4-phosphate. 2-C-Methyl-D-erythritol 4-phosphate + NADP+ <=> 1-Deoxy-D-xylulose 5-phosphate + NADPH + H+ (R05688, EC 1.1.1.267). Catalysed by 1-deoxy-D-xylulose-5-phosphate reductoisomerase: dxr (Q9293_18360).
(3) 2-C-Methyl-D-erythritol 4-phosphate <=> 4-(Cytidine 5'-diphospho)-2-C-methyl-D-erythritol. Reaction R05633.
(4) 4-(Cytidine 5'-diphospho)-2-C-methyl-D-erythritol <=> 2-Phospho-4-(cytidine 5'-diphospho)-2-C-methyl-D-erythritol. 4-(Cytidine 5'-diphospho)-2-C-methyl-D-erythritol + ATP <=> 2-Phospho-4-(cytidine 5'-diphospho)-2-C-methyl-D-erythritol + ADP (R05634, EC 2.7.1.148). Catalysed by 4-diphosphocytidyl-2-C-methyl-D-erythritol kinase: ispE (Q9293_06865).
(5) 2-Phospho-4-(cytidine 5'-diphospho)-2-C-methyl-D-erythritol <=> 2-C-Methyl-D-erythritol 2,4-cyclodiphosphate. 2-Phospho-4-(cytidine 5'-diphospho)-2-C-methyl-D-erythritol <=> 2-C-Methyl-D-erythritol 2,4-cyclodiphosphate + CMP (R05637, EC 4.6.1.12). Catalysed by 2-C-methyl-D-erythritol 2,4-cyclodiphosphate synthase: ispF (Q9293_08340).
(6) 2-C-Methyl-D-erythritol 2,4-cyclodiphosphate <=> 1-Hydroxy-2-methyl-2-butenyl 4-diphosphate. 2-C-Methyl-D-erythritol 2,4-cyclodiphosphate + 2 Reduced ferredoxin <=> 1-Hydroxy-2-methyl-2-butenyl 4-diphosphate + H2O + 2 Oxidized ferredoxin (R08689, EC 1.17.7.1). Catalysed by (E)-4-hydroxy-3-methylbut-2-enyl-diphosphate synthase: ispG (Q9293_03795). Alternatively: 1-Hydroxy-2-methyl-2-butenyl 4-diphosphate + H2O + Oxidized flavodoxin <=> 2-C-Methyl-D-erythritol 2,4-cyclodiphosphate + Reduced flavodoxin (R10859, EC 1.17.7.3). Catalysed by (E)-4-hydroxy-3-methylbut-2-enyl-diphosphate synthase: ispG.
(7) 1-Hydroxy-2-methyl-2-butenyl 4-diphosphate <=> Isopentenyl diphosphate. Reaction R05884.
(8) Isopentenyl diphosphate <=> Dimethylallyl diphosphate. Reaction R01123.

## Reaction sequence 44 (genes listed for only part of it)
(1) L-Glutamate <=> N-Acetyl-L-glutamate. Reaction R00259.
(2) N-Acetyl-L-glutamate <=> N-Acetyl-L-glutamate 5-phosphate. ATP + N-Acetyl-L-glutamate <=> ADP + N-Acetyl-L-glutamate 5-phosphate (R02649, EC 2.7.2.8). Catalysed by acetylglutamate kinase: argB (Q9293_17125).
(3) N-Acetyl-L-glutamate 5-phosphate <=> N-Acetyl-L-glutamate 5-semialdehyde. N-Acetyl-L-glutamate 5-semialdehyde + Orthophosphate + NADP+ <=> N-Acetyl-L-glutamate 5-phosphate + NADPH + H+ (R03443, EC 1.2.1.38). Catalysed by N-acetyl-gamma-glutamyl-phosphate reductase: argC (Q9293_17150).
(4) N-Acetyl-L-glutamate 5-semialdehyde <=> N-Acetylornithine. N-Acetylornithine + 2-Oxoglutarate <=> N-Acetyl-L-glutamate 5-semialdehyde + L-Glutamate (R02283, EC 2.6.1.11). Catalysed by acetylornithine/N-succinyldiaminopimelate aminotransferase: Q9293_17115.
(5) N-Acetylornithine + Carbamoyl phosphate <=> N-Acetyl-L-citrulline. Reaction R07245.
(6) N-Acetyl-L-citrulline <=> L-Citrulline. N-Acetyl-L-citrulline + H2O <=> Acetate + L-Citrulline (R09107, EC 3.5.1.16). Catalysed by acetylornithine deacetylase: Q9293_17130.
(7) L-Citrulline + L-Aspartate <=> N-(L-Arginino)succinate. Reaction R01954 (argG), as in step 2 of reaction sequence 29.
(8) N-(L-Arginino)succinate <=> L-Arginine + Fumarate. Reaction R01086 (argH), as in step 3 of reaction sequence 29.

## Reaction sequence 45 (genes listed for only part of it)
(1) UDP-N-acetyl-alpha-D-glucosamine <=> UDP-3-O-(3-hydroxytetradecanoyl)-N-acetylglucosamine. (3R)-3-Hydroxytetradecanoyl-[acyl-carrier protein] + UDP-N-acetyl-alpha-D-glucosamine <=> Acyl-carrier protein + UDP-3-O-(3-hydroxytetradecanoyl)-N-acetylglucosamine (R04567, EC 2.3.1.129). Catalysed by UDP-N-acetylglucosamine acyltransferase: lpxA (Q9293_07320).
(2) UDP-3-O-(3-hydroxytetradecanoyl)-N-acetylglucosamine <=> UDP-3-O-(3-hydroxytetradecanoyl)-D-glucosamine. UDP-3-O-(3-hydroxytetradecanoyl)-N-acetylglucosamine + H2O <=> UDP-3-O-(3-hydroxytetradecanoyl)-D-glucosamine + Acetate (R04587, EC 3.5.1.108). Catalysed by UDP-3-O-[3-hydroxymyristoyl] N-acetylglucosamine deacetylase: lpxC (Q9293_10235).
(3) UDP-3-O-(3-hydroxytetradecanoyl)-D-glucosamine <=> UDP-2,3-bis(3-hydroxytetradecanoyl)glucosamine. UDP-3-O-(3-hydroxytetradecanoyl)-D-glucosamine + (3R)-3-Hydroxytetradecanoyl-[acyl-carrier protein] <=> UDP-2,3-bis(3-hydroxytetradecanoyl)glucosamine + Acyl-carrier protein (R04550, EC 2.3.1.191). Catalysed by UDP-3-O-[3-hydroxymyristoyl] glucosamine N-acyltransferase: lpxD (Q9293_04655).
(4) UDP-2,3-bis(3-hydroxytetradecanoyl)glucosamine <=> Lipid X. Reaction R04549.
(5) UDP-2,3-bis(3-hydroxytetradecanoyl)glucosamine + Lipid X <=> Lipid A disaccharide. UDP-2,3-bis(3-hydroxytetradecanoyl)glucosamine + Lipid X <=> UDP + Lipid A disaccharide (R04606, EC 2.4.1.182). Catalysed by lipid-A-disaccharide synthase: lpxB (Q9293_05540).
(6) Lipid A disaccharide <=> 2,3,2'3'-Tetrakis(3-hydroxytetradecanoyl)-D-glucosaminyl-1,6-beta-D-glucosamine 1,4'-bisphosphate. ATP + Lipid A disaccharide <=> ADP + 2,3,2'3'-Tetrakis(3-hydroxytetradecanoyl)-D-glucosaminyl-1,6-beta-D-glucosamine 1,4'-bisphosphate (R04657, EC 2.7.1.130). Catalysed by tetraacyldisaccharide 4'-kinase: lpxK (Q9293_06540).
(7) 2,3,2'3'-Tetrakis(3-hydroxytetradecanoyl)-D-glucosaminyl-1,6-beta-D-glucosamine 1,4'-bisphosphate <=> 3-Deoxy-D-manno-octulosonyl-lipid IV(A). Reaction R04658.
(8) 3-Deoxy-D-manno-octulosonyl-lipid IV(A) <=> KDO2-lipid IVA. Reaction R05074.
(9) KDO2-lipid IVA <=> Lauroyl-KDO2-lipid IV(A). Reaction R05146.
(10) Lauroyl-KDO2-lipid IV(A) <=> KDO2-lipid A. Reaction R05075.

## Reaction sequence 46 (genes listed for only part of it)
(1) Oxaloacetate + Propanoyl-CoA <=> 2-Methylcitrate. Reaction R00931.
(2) 2-Methylcitrate <=> 2-Methyl-trans-aconitate. Reaction R11263.
(3) 2-Methyl-trans-aconitate <=> (Z)-But-2-ene-1,2,3-tricarboxylate. Reaction R11264.
(4) (Z)-But-2-ene-1,2,3-tricarboxylate <=> (2S,3R)-3-Hydroxybutane-1,2,3-tricarboxylate. (2S,3R)-3-Hydroxybutane-1,2,3-tricarboxylate <=> (Z)-But-2-ene-1,2,3-tricarboxylate + H2O (R04425, EC 4.2.1.99). Catalysed by aconitate hydratase 2 / 2-methylisocitrate dehydratase: acnB.
(5) (2S,3R)-3-Hydroxybutane-1,2,3-tricarboxylate <=> Succinate. (2S,3R)-3-Hydroxybutane-1,2,3-tricarboxylate <=> Pyruvate + Succinate (R00409, EC 4.1.3.30). Catalysed by isocitrate/methylisocitrate lyase: aceA.
(6) Succinate <=> Fumarate. Reaction R02164 (Q9293_09985, Q9293_09990, Q9293_09980), as in step 8 of reaction sequence 2.
(7) Fumarate <=> (S)-Malate. Reaction R01082 (Q9293_06190, Q9293_06195), as in step 9 of reaction sequence 2.
(8) (S)-Malate <=> Oxaloacetate. Reaction R00342 (Q9293_09600), as in step 10 of reaction sequence 2.

## Reaction sequence 47 (genes listed for only part of it)
(1) IMP <=> Xanthosine 5'-phosphate. Reaction R01130.
(2) Xanthosine 5'-phosphate <=> GMP. ATP + Xanthosine 5'-phosphate + Ammonia <=> AMP + Diphosphate + GMP (R01230, EC 6.3.5.2). Catalysed by GMP synthase (glutamine-hydrolysing): guaA (Q9293_11340). Alternatively: ATP + Xanthosine 5'-phosphate + L-Glutamine + H2O <=> AMP + Diphosphate + GMP + L-Glutamate (R01231, EC 6.3.5.2). Catalysed by GMP synthase (glutamine-hydrolysing): guaA.
(3) GMP <=> GDP. ATP + GMP <=> ADP + GDP (R00332, EC 2.7.4.8). Catalysed by guanylate kinase: gmk (Q9293_00695).
(4) GDP <=> GTP. ATP + GDP <=> ADP + GTP (R00330, EC 2.7.4.6). Catalysed by nucleoside-diphosphate kinase: ndk.

## Reaction sequence 48 (genes listed for only part of it)
(1) Chorismate <=> 3-[(1-Carboxyvinyl)oxy]benzoate. Chorismate <=> 3-[(1-Carboxyvinyl)oxy]benzoate + H2O (R10666, EC 4.2.1.151). Catalysed by chorismate dehydratase: Q9293_07275.
(2) 3-[(1-Carboxyvinyl)oxy]benzoate <=> 6-Amino-6-deoxyfutalosine. S-Adenosyl-L-methionine + 3-[(1-Carboxyvinyl)oxy]benzoate + H2O <=> 6-Amino-6-deoxyfutalosine + L-Methionine + HCO3- (R10667, EC 2.5.1.120). Catalysed by aminodeoxyfutalosine synthase: mqnE (Q9293_07805).
(3) 6-Amino-6-deoxyfutalosine <=> Dehypoxanthine futalosine. Reaction R10668.
(4) Dehypoxanthine futalosine <=> Cyclic dehypoxanthine futalosine. Dehypoxanthine futalosine + S-Adenosyl-L-methionine <=> Cyclic dehypoxanthine futalosine + 5'-Deoxyadenosine + L-Methionine (R08588, EC 1.21.98.1). Catalysed by cyclic dehypoxanthinyl futalosine synthase: Q9293_10325.
(5) Cyclic dehypoxanthine futalosine <=> 1,4-Dihydroxy-6-naphthoate. Cyclic dehypoxanthine futalosine <=> 1,4-Dihydroxy-6-naphthoate + Glycerone (R08589, EC 4.1.99.29). Catalysed by 5,8-dihydroxy-2-naphthoate synthase: Q9293_03590.

## Reaction sequence 49
(1) Chorismate <=> Prephenate (R01715, EC 5.4.99.5). Catalysed by chorismate mutase / prephenate dehydratase: pheA (Q9293_01875).
(2) Prephenate <=> Phenylpyruvate. Prephenate <=> Phenylpyruvate + H2O + CO2 (R01373, EC 4.2.1.51). Catalysed by chorismate mutase / prephenate dehydratase: pheA.
(3) Phenylpyruvate <=> L-Phenylalanine. L-Phenylalanine + 2-Oxoglutarate <=> Phenylpyruvate + L-Glutamate (R00694, EC 2.6.1.1, 2.6.1.57, 2.6.1.9). Catalysed by aspartate aminotransferase: Q9293_12525; histidinol-phosphate aminotransferase: hisC, Q9293_10245; aromatic-amino-acid transaminase: Q9293_01760.

## Reaction sequence 50
(1) Propanoyl-CoA <=> (S)-Methylmalonyl-CoA. ATP + Propanoyl-CoA + HCO3- <=> ADP + Orthophosphate + (S)-Methylmalonyl-CoA (R01859, EC 6.4.1.3). Catalysed by acetyl-CoA/propionyl-CoA carboxylase carboxyl transferase subunit: Q9293_00205.
(2) (S)-Methylmalonyl-CoA <=> (R)-Methylmalonyl-CoA. (R)-Methylmalonyl-CoA <=> (S)-Methylmalonyl-CoA (R02765, EC 5.1.99.1). Catalysed by methylmalonyl-CoA/ethylmalonyl-CoA epimerase: mce (Q9293_15235).
(3) (R)-Methylmalonyl-CoA <=> Succinyl-CoA (R00833, EC 5.4.99.2). Catalysed by methylmalonyl-CoA mutase, N-terminal domain: Q9293_10395; methylmalonyl-CoA mutase, C-terminal domain: Q9293_10805.

## Reaction sequence 51 (genes listed for only part of it)
(1) Pyruvate <=> (R)-2-Methylmalate. Reaction R07399.
(2) (R)-2-Methylmalate <=> 2-Methylmaleate. (R)-2-Methylmalate <=> 2-Methylmaleate + H2O (R03896, EC 4.2.1.35). Catalysed by 3-isopropylmalate/(R)-2-methylmalate dehydratase large subunit: leuC; 3-isopropylmalate/(R)-2-methylmalate dehydratase small subunit: leuD.
(3) 2-Methylmaleate <=> D-erythro-3-Methylmalate. 2-Methylmaleate + H2O <=> D-erythro-3-Methylmalate (R03898, EC 4.2.1.35). Catalysed by 3-isopropylmalate/(R)-2-methylmalate dehydratase large subunit: leuC; 3-isopropylmalate/(R)-2-methylmalate dehydratase small subunit: leuD.
(4) D-erythro-3-Methylmalate <=> 2-Oxobutanoate. 2-Oxobutanoate + CO2 + NADH + H+ <=> D-erythro-3-Methylmalate + NAD+ (R00994, EC 1.1.1.85). Catalysed by 3-isopropylmalate dehydrogenase: Q9293_06785, leuB.

## Reaction sequence 52 (genes listed for only part of it)
(1) D-Fructose 6-phosphate <=> D-Mannose 6-phosphate. D-Mannose 6-phosphate <=> D-Fructose 6-phosphate (R00772, EC 5.3.1.8). Catalysed by mannose-1-phosphate guanylyltransferase / mannose-6-phosphate isomerase: Q9293_02895.
(2) D-Mannose 6-phosphate <=> D-Mannose 1-phosphate. Reaction R01818.
(3) D-Mannose 1-phosphate <=> GDP-mannose. GTP + D-Mannose 1-phosphate <=> Diphosphate + GDP-mannose (R00885, EC 2.7.7.13). Catalysed by mannose-1-phosphate guanylyltransferase / mannose-6-phosphate isomerase: Q9293_02895.
(4) GDP-mannose <=> GDP-4-dehydro-6-deoxy-D-mannose. Reaction R00888 (gmd), as in step 1 of reaction sequence 31.
(5) GDP-4-dehydro-6-deoxy-D-mannose <=> GDP-4-amino-4,6-dideoxy-alpha-D-mannose. Reaction R10460.

## Reaction sequence 53 (genes listed for only part of it)
(1) L-Methionine <=> S-Adenosyl-L-methionine. Orthophosphate + Diphosphate + S-Adenosyl-L-methionine <=> ATP + L-Methionine + H2O (R00177, EC 2.5.1.6). Catalysed by S-adenosylmethionine synthetase: metK (Q9293_14165).
(2) S-Adenosyl-L-methionine <=> S-Adenosyl-L-homocysteine. Reaction R04858.
(3) S-Adenosyl-L-homocysteine <=> L-Homocysteine. S-Adenosyl-L-homocysteine + H2O <=> Adenosine + L-Homocysteine (R00192, EC 3.13.2.1). Catalysed by adenosylhomocysteinase: ahcY (Q9293_03000).
(4) L-Serine + L-Homocysteine <=> L-Cystathionine. Reaction R01290.

## Reaction sequence 54 (genes listed for only part of it)
(1) L-Arginine <=> Agmatine. L-Arginine <=> Agmatine + CO2 (R00566, EC 4.1.1.19). Catalysed by arginine decarboxylase: speA (Q9293_07115).
(2) Agmatine <=> Putrescine. Reaction R01157.
(3) New starting compound: S-Adenosyl-L-methionine <=> S-Adenosylmethioninamine. S-Adenosyl-L-methionine + H+ <=> S-Adenosylmethioninamine + CO2 (R00178, EC 4.1.1.50). Catalysed by S-adenosylmethionine decarboxylase: speD (Q9293_07300).
(4) S-Adenosylmethioninamine + Putrescine <=> Spermidine. Reaction R01920.

## Reaction sequence 55
(1) Starch <=> D-Glucose 1-phosphate. Starch + Orthophosphate <=> Amylose + D-Glucose 1-phosphate (R02111, EC 2.4.1.1). Catalysed by glycogen phosphorylase: Q9293_06505.
(2) D-Glucose 1-phosphate <=> D-Glucose 6-phosphate (R08639, EC 5.4.2.2). Catalysed by phosphoglucomutase: Q9293_10375.

## Reaction sequence 56 (genes listed for only part of it)
(1) UDP-N-acetyl-alpha-D-glucosamine <=> UDP-N-acetyl-2-amino-2-deoxy-D-glucuronate. UDP-N-acetyl-alpha-D-glucosamine + 2 NAD+ + H2O <=> UDP-N-acetyl-2-amino-2-deoxy-D-glucuronate + 2 NADH + 2 H+ (R00421, EC 1.1.1.136). Catalysed by UDP-N-acetyl-D-glucosamine/UDP-N-acetyl-D-galactosamine dehydrogenase: Q9293_10665.
(2) UDP-N-acetyl-2-amino-2-deoxy-D-glucuronate <=> UDP-N-acetyl-D-galactosaminuronic acid. Reaction R08706.
(3) From the substrate of step 1: UDP-N-acetyl-alpha-D-glucosamine <=> UDP-N-acetyl-D-galactosamine. Reaction R00418.
(4) UDP-N-acetyl-D-galactosamine <=> UDP-N-acetyl-D-galactosaminuronic acid. UDP-N-acetyl-D-galactosamine + 2 NAD+ + H2O <=> UDP-N-acetyl-D-galactosaminuronic acid + 2 NADH + 2 H+ (R06894, EC 1.1.1.-). Catalysed by UDP-N-acetyl-D-glucosamine/UDP-N-acetyl-D-galactosamine dehydrogenase: Q9293_10665.

## Further reactions
  3-Oxohexanoyl-CoA <=> Butanoyl-CoA + Acetyl-CoA. Acetyl-CoA + Butanoyl-CoA <=> CoA + 3-Oxohexanoyl-CoA (R01177, EC 2.3.1.9). Catalysed by acetyl-CoA C-acetyltransferase: Q9293_07345, Q9293_10490, Q9293_15675.
  Acetoacetyl-CoA <=> Acetyl-CoA. 2 Acetyl-CoA <=> CoA + Acetoacetyl-CoA (R00238, EC 2.3.1.9). Catalysed by acetyl-CoA C-acetyltransferase: Q9293_07345, Q9293_10490, Q9293_15675.
  Acetyl-CoA <=> Malonyl-CoA. ATP + Acetyl-CoA + HCO3- <=> ADP + Orthophosphate + Malonyl-CoA (R00742, EC 6.4.1.2). Catalysed by acetyl-CoA carboxylase, biotin carboxylase subunit: accC (Q9293_04540), accC (Q9293_08020); acetyl-CoA carboxylase carboxyl transferase subunit beta: accD (Q9293_00510); acetyl-CoA/propionyl-CoA carboxylase carboxyl transferase subunit: Q9293_00205.
  3-Oxopropanoate <=> 3-Hydroxypropanoate. 3-Hydroxypropanoate + NADP+ <=> 3-Oxopropanoate + NADPH + H+ (R09289, EC 1.1.1.-). Catalysed by 3-hydroxy acid dehydrogenase / malonic semialdehyde reductase: Q9293_04420.
  Succinyl-CoA <=> Succinate semialdehyde. Succinyl-CoA + NADPH + H+ <=> Succinate semialdehyde + NADP+ + CoA (R09280, EC 1.2.1.76). Catalysed by succinate-semialdehyde dehydrogenase: Q9293_18165.
  (2S)-Ethylmalonyl-CoA <=> (2R)-Ethylmalonyl-CoA (R09979, EC 5.1.99.1). Catalysed by methylmalonyl-CoA/ethylmalonyl-CoA epimerase: mce.
  2-Oxoglutarate <=> L-Glutamate. L-Glutamate + NADP+ + H2O <=> 2-Oxoglutarate + Ammonia + NADPH + H+ (R00248, EC 1.4.1.13, 1.4.1.3, 1.4.1.4). Catalysed by glutamate dehydrogenase (NAD(P)+): Q9293_17050; glutamate dehydrogenase (NADP+): gdhA (Q9293_00705); glutamate synthase (NADPH) small chain: gltA (Q9293_01860).
  6-(Hydroxymethyl)-7,8-dihydropterin <=> 6-Hydroxymethyl-7,8-dihydropterin diphosphate. ATP + 6-(Hydroxymethyl)-7,8-dihydropterin <=> AMP + 6-Hydroxymethyl-7,8-dihydropterin diphosphate (R03503, EC 2.7.6.3). Catalysed by 2-amino-4-hydroxy-6-hydroxymethyldihydropteridine diphosphokinase: folK (Q9293_00675).
  6-(Hydroxymethyl)-7,8-dihydropterin <=> Dihydropteroate. 6-(Hydroxymethyl)-7,8-dihydropterin + 4-Aminobenzoate <=> Dihydropteroate + H2O (R03066, EC 2.5.1.15). Catalysed by dihydropteroate synthase: folP (Q9293_08220).
  6-Hydroxymethyl-7,8-dihydropterin diphosphate <=> Dihydropteroate. 6-Hydroxymethyl-7,8-dihydropterin diphosphate + 4-Aminobenzoate <=> Diphosphate + Dihydropteroate (R03067, EC 2.5.1.15). Catalysed by dihydropteroate synthase: folP.
  5'-Methylthioadenosine <=> S-Methyl-5-thio-D-ribose 1-phosphate. 5'-Methylthioadenosine + Orthophosphate <=> Adenine + S-Methyl-5-thio-D-ribose 1-phosphate (R01402, EC 2.4.2.28). Catalysed by 5'-methylthioadenosine phosphorylase: mtnP (Q9293_01965).
  S-Methyl-5-thio-D-ribose 1-phosphate <=> S-Methyl-5-thio-D-ribulose 1-phosphate (R04420, EC 5.3.1.23). Catalysed by methylthioribose-1-phosphate isomerase: mtnA (Q9293_09715).
  4-Methylthio-2-oxobutanoic acid <=> L-Methionine. 4-Methylthio-2-oxobutanoic acid + L-Glutamate <=> L-Methionine + 2-Oxoglutarate (R07396, EC 2.6.1.57). Catalysed by aromatic-amino-acid transaminase: Q9293_01760.
  Uroporphyrinogen III <=> Precorrin 2. 2 S-Adenosyl-L-methionine + Uroporphyrinogen III <=> 2 S-Adenosyl-L-homocysteine + Precorrin 2 (R03194, EC 2.1.1.107). Catalysed by uroporphyrin-III C-methyltransferase: cobA (Q9293_15865).
  L-2-Aminoadipate 6-semialdehyde <=> L-2-Aminoadipate (R13037). Catalysed by L-aminoadipate-semialdehyde dehydrogenase: Q9293_02305.
  Glycine <=> L-Serine. 5,10-Methylenetetrahydrofolate + Glycine + H2O <=> Tetrahydrofolate + L-Serine (R00945, EC 2.1.2.1). Catalysed by glycine hydroxymethyltransferase: glyA (Q9293_00020).
  Hydroxypyruvate <=> D-Glycerate. D-Glycerate + NAD+ <=> Hydroxypyruvate + NADH + H+ (R01388, EC 1.1.1.81). Catalysed by hydroxypyruvate reductase: Q9293_03255.
  D-Glycerate <=> 2-Phospho-D-glycerate. D-Glycerate + ATP <=> 2-Phospho-D-glycerate + ADP (R08572, EC 2.7.1.165). Catalysed by glycerate 2-kinase: Q9293_12540.
  2-Phosphoglycolate <=> Glycolate. 2-Phosphoglycolate + H2O <=> Glycolate + Orthophosphate (R01334, EC 3.1.3.18). Catalysed by phosphoglycolate phosphatase: Q9293_03720, Q9293_06805, Q9293_14620, Q9293_17240.
  Glycolate + Oxygen <=> Glyoxylate + Hydrogen peroxide (R00475, EC 1.1.3.15). Catalysed by glycolate dehydrogenase FAD-linked subunit: Q9293_01705.
  Hydroxypyruvate <=> D-Glycerate. D-Glycerate + NADP+ <=> Hydroxypyruvate + NADPH + H+ (R01392, EC 1.1.1.81). Catalysed by hydroxypyruvate reductase: Q9293_03255.
  Malonyl-[acp] methyl ester <=> 3-Ketoglutaryl-[acp] methyl ester. Malonyl-[acp] methyl ester + Malonyl-[acyl-carrier protein] <=> 3-Ketoglutaryl-[acp] methyl ester + CO2 + Acyl-carrier protein (R10115, EC 2.3.1.179). Catalysed by 3-oxoacyl-[acyl-carrier-protein] synthase II: fabF.
  3-Hydroxyglutaryl-[acp] methyl ester <=> Enoylglutaryl-[acp] methyl ester. 3-Hydroxyglutaryl-[acp] methyl ester <=> Enoylglutaryl-[acp] methyl ester + H2O (R10117, EC 4.2.1.59). Catalysed by 3-hydroxyacyl-[acyl-carrier-protein] dehydratase: fabZ.
  Glutaryl-[acp] methyl ester <=> 3-Ketopimeloyl-[acp] methyl ester. Glutaryl-[acp] methyl ester + Malonyl-[acyl-carrier protein] <=> 3-Ketopimeloyl-[acp] methyl ester + CO2 + Acyl-carrier protein (R10119, EC 2.3.1.179). Catalysed by 3-oxoacyl-[acyl-carrier-protein] synthase II: fabF.
  3-Hydroxypimeloyl-[acp] methyl ester <=> Enoylpimeloyl-[acp] methyl ester. 3-Hydroxypimeloyl-[acp] methyl ester <=> Enoylpimeloyl-[acp] methyl ester + H2O (R10121, EC 4.2.1.59). Catalysed by 3-hydroxyacyl-[acyl-carrier-protein] dehydratase: fabZ.
  Uridine <=> alpha-D-Ribose 1-phosphate. Uridine + Orthophosphate <=> Uracil + alpha-D-Ribose 1-phosphate (R01876, EC 2.4.2.2). Catalysed by pyrimidine-nucleoside phosphorylase: Q9293_01125.
  L-Tyrosine <=> Iminoglycine. L-Tyrosine + S-Adenosyl-L-methionine + Reduced acceptor <=> Iminoglycine + 4-Cresol + 5'-Deoxyadenosine + L-Methionine + Acceptor (R10246, EC 4.1.99.19). Catalysed by 2-iminoacetate synthase: hydG (Q9293_13385).
  1-Deoxy-D-xylulose 5-phosphate + Iminoglycine + Thiocarboxy-[sulfur-carrier protein] <=> 2-[(2R,5Z)-2-Carboxy-4-methylthiazol-5(2H)-ylidene]ethyl phosphate. 1-Deoxy-D-xylulose 5-phosphate + Iminoglycine + Thiocarboxy-[sulfur-carrier protein] <=> 2-[(2R,5Z)-2-Carboxy-4-methylthiazol-5(2H)-ylidene]ethyl phosphate + Sulfur-carrier protein + 2 H2O (R10247, EC 2.8.1.10). Catalysed by thiazole synthase: Q9293_00105.
  Aminoimidazole ribotide <=> 4-Amino-2-methyl-5-(phosphooxymethyl)pyrimidine. Aminoimidazole ribotide + S-Adenosyl-L-methionine <=> 4-Amino-2-methyl-5-(phosphooxymethyl)pyrimidine + 5'-Deoxyadenosine + L-Methionine + Formate + CO (R03472, EC 4.1.99.17). Catalysed by phosphomethylpyrimidine synthase: thiC (Q9293_02140).
  Demethylmenaquinol <=> Menaquinol. Demethylmenaquinol + S-Adenosyl-L-methionine <=> Menaquinol + S-Adenosyl-L-homocysteine (R09736, EC 2.1.1.163). Catalysed by demethylmenaquinone methyltransferase / 2-methoxy-6-polyprenyl-1,4-benzoquinol methylase: Q9293_13555.
  2-Methoxy-6-all-trans-polyprenyl-1,4-benzoquinol <=> 5-Methoxy-2-methyl-3-(all-trans-polyprenyl)benzene-1,4-diol. S-Adenosyl-L-methionine + 2-Methoxy-6-all-trans-polyprenyl-1,4-benzoquinol <=> S-Adenosyl-L-homocysteine + 5-Methoxy-2-methyl-3-(all-trans-polyprenyl)benzene-1,4-diol (R09737, EC 2.1.1.201). Catalysed by demethylmenaquinone methyltransferase / 2-methoxy-6-polyprenyl-1,4-benzoquinol methylase: Q9293_13555.
  L-Aspartate 4-semialdehyde <=> (2S,4S)-4-Hydroxy-2,3,4,5-tetrahydrodipicolinate. L-Aspartate 4-semialdehyde + Pyruvate <=> (2S,4S)-4-Hydroxy-2,3,4,5-tetrahydrodipicolinate + H2O (R10147, EC 4.3.3.7). Catalysed by 4-hydroxy-tetrahydrodipicolinate synthase: dapA (Q9293_00140), dapA (Q9293_05075), dapA (Q9293_09130).
  N-Succinyl-2-L-amino-6-oxoheptanedioate <=> N-Succinyl-LL-2,6-diaminoheptanedioate. N-Succinyl-LL-2,6-diaminoheptanedioate + 2-Oxoglutarate <=> N-Succinyl-2-L-amino-6-oxoheptanedioate + L-Glutamate (R04475, EC 2.6.1.17). Catalysed by acetylornithine/N-succinyldiaminopimelate aminotransferase: Q9293_17115.
  2-(1,2-Epoxy-1,2-dihydrophenyl)acetyl-CoA <=> 2-Oxepin-2(3H)-ylideneacetyl-CoA (R09837, EC 5.3.3.18). Catalysed by 2-(1,2-epoxy-1,2-dihydrophenyl)acetyl-CoA isomerase: Q9293_04735.
  3-Oxo-5,6-dehydrosuberyl-CoA <=> 5-Carboxy-2-pentenoyl-CoA. 3-Oxo-5,6-dehydrosuberyl-CoA + CoA <=> 5-Carboxy-2-pentenoyl-CoA + Acetyl-CoA (R09839, EC 2.3.1.223). Catalysed by 2-(1,2-epoxy-1,2-dihydrophenyl)acetyl-CoA isomerase: Q9293_04735.
  (3S)-3-Hydroxyadipyl-CoA <=> 3-Oxoadipyl-CoA. (3S)-3-Hydroxyadipyl-CoA + NAD+ <=> 3-Oxoadipyl-CoA + NADH + H+ (R06941, EC 1.1.1.157). Catalysed by 3-hydroxybutyryl-CoA dehydrogenase: Q9293_07105, Q9293_07420, Q9293_09950.
  Coproporphyrin III <=> Fe-coproporphyrin III. Fe-coproporphyrin III + 2 H+ <=> Coproporphyrin III + Fe2+ (R11329, EC 4.99.1.9). Catalysed by protoporphyrin/coproporphyrin ferrochelatase: hemH.
  L-Leucine <=> 4-Methyl-2-oxopentanoate. L-Leucine + 2-Oxoglutarate <=> 4-Methyl-2-oxopentanoate + L-Glutamate (R01090, EC 2.6.1.42). Catalysed by branched-chain amino acid aminotransferase: Q9293_02755.
  4-Methyl-2-oxopentanoate + Thiamin diphosphate <=> 3-Methyl-1-hydroxybutyl-ThPP + CO2 (R07601, EC 1.2.4.4). Catalysed by 2-oxoisovalerate dehydrogenase E1 component: Q9293_04050.
  3-Methyl-1-hydroxybutyl-ThPP + Enzyme N6-(lipoyl)lysine <=> [Dihydrolipoyllysine-residue (2-methylpropanoyl)transferase] S-(3-methylbutanoyl)dihydrolipoyllysine + Thiamin diphosphate (R07602, EC 1.2.4.4). Catalysed by 2-oxoisovalerate dehydrogenase E1 component: Q9293_04050.
  Oxaloacetate <=> L-Aspartate. L-Aspartate + 2-Oxoglutarate <=> Oxaloacetate + L-Glutamate (R00355, EC 2.6.1.1). Catalysed by aspartate aminotransferase: Q9293_12525.
  Pyruvate <=> L-Alanine. L-Alanine + 2-Oxoglutarate <=> Pyruvate + L-Glutamate (R00258, EC 2.6.1.2). Catalysed by alanine-synthesizing transaminase: Q9293_04415.
  Indoleglycerol phosphate <=> Indole. Indoleglycerol phosphate <=> Indole + D-Glyceraldehyde 3-phosphate (R02340, EC 4.2.1.20). Catalysed by tryptophan synthase alpha chain: trpA (Q9293_10500); tryptophan synthase beta chain: trpB (Q9293_10505).
  D-4'-Phosphopantothenate <=> (R)-4'-Phosphopantothenoyl-L-cysteine. CTP + D-4'-Phosphopantothenate + L-Cysteine <=> CMP + Diphosphate + (R)-4'-Phosphopantothenoyl-L-cysteine (R04231, EC 6.3.2.5). Catalysed by phosphopantothenoylcysteine decarboxylase / phosphopantothenate---cysteine ligase: coaBC (Q9293_08010).
  (R)-4'-Phosphopantothenoyl-L-cysteine <=> Pantetheine 4'-phosphate. (R)-4'-Phosphopantothenoyl-L-cysteine <=> Pantetheine 4'-phosphate + CO2 (R03269, EC 4.1.1.36). Catalysed by phosphopantothenoylcysteine decarboxylase / phosphopantothenate---cysteine ligase: coaBC.
  Pantetheine 4'-phosphate <=> Dephospho-CoA. ATP + Pantetheine 4'-phosphate <=> Diphosphate + Dephospho-CoA (R03035, EC 2.7.7.3). Catalysed by pantetheine-phosphate adenylyltransferase: coaD (Q9293_06965).
  Phosphoenolpyruvate + D-Erythrose 4-phosphate <=> 2-Dehydro-3-deoxy-D-arabino-heptonate 7-phosphate. Phosphoenolpyruvate + D-Erythrose 4-phosphate + H2O <=> 2-Dehydro-3-deoxy-D-arabino-heptonate 7-phosphate + Orthophosphate (R01826, EC 2.5.1.54). Catalysed by 3-deoxy-7-phosphoheptulonate synthase: aroF (Q9293_11130).
  5-O-(1-Carboxyvinyl)-3-phosphoshikimate <=> Chorismate. 5-O-(1-Carboxyvinyl)-3-phosphoshikimate <=> Chorismate + Orthophosphate (R01714, EC 4.2.3.5). Catalysed by chorismate synthase: aroC (Q9293_07890).

The pathway described above: Metabolic pathways - Geothrix sp. PMB-07
KEGG pathway gep01100
